glycogen biosynthesis I (from ADP-D-Glucose) in an organism or community that the file does not name
Subsystem of CAG-269_sp904419495 (ParkinsonLab/Chicken_microbiome), a genome-scale metabolic model of an organism or community that the file does not name. It holds 7 reactions and 2 genes.

- Glucose-1-phosphate <-> D-glucose-6-phosphate in the cytosol. alpha-D-Glucose 1-phosphate 1,6-phosphomutase (EC 5.4.2.2, 2.7.5.1), encoded by k141_895_12046_13572.
- Ribose 1-phosphate <-> ribose-5-phosphate in the cytosol. D-Ribose 1,5-phosphomutase (EC 5.4.2.2, 2.7.5.1), encoded by k141_895_12046_13572.
- alpha-D-Hexose 1-phosphate <-> alpha-D-Hexose 6-phosphate in the cytosol. alpha-D-Hexose 1-phosphate 1,6-phosphomutase (EC 5.4.2.2, 2.7.5.1), encoded by k141_895_12046_13572.
- branching glycogen -> Glycogen in the cytosol. 1,4-alpha-glucan branching enzyme (glycogen -> bglycogen) (EC 2.4.1.18), encoded by k141_319_2068_3624.
- Amylose <-> Glycogen in the cytosol. 1,4-alpha-glucan branching enzyme (EC 2.4.1.18), encoded by k141_319_2068_3624.
- Glucose-1-phosphate <-> beta-D-Glucose 6-phosphate in the cytosol. alpha-D-glucose 1,6-phosphomutase (EC 5.4.2.2, 2.7.5.1), encoded by k141_895_12046_13572.
- Ribose 1-phosphate <-> alpha-D-Ribose 5-phosphate in the cytosol. D-Ribose 1,5-phosphomutase (EC 5.4.2.2, 2.7.5.1), encoded by k141_895_12046_13572.

Genes: k141_895_12046_13572, k141_319_2068_3624